One subsystem of simplified_wt_putida (SBGlab/PET2PHA), a genome-scale metabolic model of Pseudomonas putida KT2440: 3 reactions and 5 genes.
The model file names no subsystems; reactions are grouped by the subsystem or pathway that their identifiers have in BiGG, VMH, KEGG or MetaCyc, so a group may be only a fragment of its pathway.

- ATP + Pyruvate + Bicarbonate → ADP + H + Phosphate + Oxaloacetate in the cytosol. pyruvate carboxylase (EC 6.4.1.1), encoded by PP_5347 and PP_5346.
- NAD+ + Dihydrolipoamide ⇌ H + Nicotinamide adenine dinucleotide reduced + Lipoamide in the cytosol. Pyruvate dehydrogenase dihydrolipoamide dehydrogenase reversible (EC 1.8.1, 1.8.1.4), encoded by PP_5366 or PP_4187.
- H + 2_Oxoglutarate + Lipoamide ⇌ CO2 + S_Succinyldihydrolipoamide in the cytosol. oxoglutarate dehydrogenase lipoamide (EC 1.2.4.2), encoded by PP_4189.

Subsystem: TCA cycle